RU47_model (JuanJ092/RU47-modelos): Exchange and demand reactions
Organism: an organism or community that the file does not name
14 reactions.

Boundary reactions, extracellular space, both ways: Trans 4 Hydroxy L proline; D-Allose; D-Galactarate; D-Galacturonate; D-Mannitol 1-phosphate; Propanoyl phosphate; L-Rhamnose; Salicylate.

Boundary reactions, cytosol, leaves the system: 5'-deoxyribose; 2-Octaprenyl-6-hydroxyphenol; Aminoacetaldehyde; S-Adenosyl-4-methylthio-2-oxobutanoate; Heme O C49H56FeN4O5; Siroheme.